One subsystem of reconA (resendislab/Modeling_Heterogeneity_Cancer_Metabolism_MICOM), a genome-scale metabolic model of Homo sapiens: 62 reactions and 12 genes.

- 4alpha-methylzymosterol + S-adenosyl-L-homocysteine + proton ⇌ zymosterol + S-adenosyl-L-methionine in the endoplasmic reticulum. Biosynthesis of steroids Enzyme catalyzed, no gene assigned. PMID 11108725.
- (S)-3-aminoisobutyric acid [mitochondrion] → (S)-3-aminoisobutyric acid [cytoplasm]. 3-amino-isobutyrate transport, mitochondrial, no gene assigned.
- proton [cytoplasm] + acetate [cytoplasm] ⇌ proton [mitochondrion] + acetate [mitochondrion]. acetate mitochondrial transport via proton symport, no gene assigned. PMID 10198029, 15755952.
- choline [cytoplasm] ⇌ choline [mitochondrion]. choline transport via diffusion (cytosol to mitochondria), no gene assigned. PMID 10984.
- carbon dioxide [cytoplasm] ⇌ carbon dioxide [mitochondrion]. CO2 transport (diffusion), mitochondrial, no gene assigned. PMID 3081508.
- dihydrofolate(2-) [cytoplasm] ⇌ dihydrofolate(2-) [mitochondrion]. dihydrofolate reversible mitochondrial transport, no gene assigned. PMID 11375437.
- ATP(4-) [mitochondrion] + dUDP(3-) [cytoplasm] → ATP(4-) [cytoplasm] + dUDP(3-) [mitochondrion]. dUDP transport via ATP antiport, encoded by SLC25A19 [HGNC:14409]. PMID 11226231.
- water [cytoplasm] + ATP(4-) [cytoplasm] + phosphatidyl-L-serine(1-) [cytoplasm] → ADP(3-) [cytoplasm] + proton [cytoplasm] + hydrogenphosphate [cytoplasm] + phosphatidyl-L-serine(1-) [mitochondrion]. phosphatidylserine flippase, encoded by ATP8A1 [HGNC:13531] or ATP10A [HGNC:13542]. PMID 10856717, 10198212, 11353404. See PMID: 10856717 - flippase activity no detailed data on which compartment ATP hydrolysis occurs, so for the time being assumed to be cytosolic NJ
- ADP(3-) [cytoplasm] + ATP(4-) [mitochondrion] → ATP(4-) [cytoplasm] + ADP(3-) [mitochondrion]. ADP/ATP transporter, mitochondrial (EC 2.7.4.6), encoded by SLC25A4 [HGNC:10990] or SLC25A5 [HGNC:10991] or SLC25A6 [HGNC:10992]. PMID 14598172.
- dGDP(2-) [cytoplasm] + dTDP(3-) [mitochondrion] → dGDP(2-) [mitochondrion] + dTDP(3-) [cytoplasm]. dGDP transport via dTDP antiport, no gene assigned. PMID 11226231.
- glyoxylate [cytoplasm] ⇌ glyoxylate [mitochondrion]. glyoxylate transport, mitochondrial, no gene assigned. PMID 15240345.
- glycine betaine [mitochondrion] ⇌ glycine betaine [cytoplasm]. Glycine betaine transport via diffusion (mitochondria to cytosol), no gene assigned. PMID 8443213.
- glycine [cytoplasm] ⇌ glycine [mitochondrion]. glycine passive transport to mitochondria, no gene assigned. PMID 7388024. TDV Biochim Biophys Acta. 1980 Jun 6;598(3):588-94
- (3S)-3-hydroxy-3-methylglutaryl-CoA [cytoplasm] ⇌ (3S)-3-hydroxy-3-methylglutaryl-CoA [mitochondrion]. Hydroxymethylglutaryl-CoA reversible mitochondrial transport, no gene assigned. PMID 14713247.
- proton [mitochondrial intermembrane space] → proton [mitochondrion]. Uncoupling protein, encoded by SLC25A14 [HGNC:10984] or UCP1 [HGNC:12517] or UCP2 [HGNC:12518] or UCP3 [HGNC:12519] or SLC25A27 [HGNC:21065]. PMID 14598172.
- L-isoleucine [cytoplasm] ⇌ L-isoleucine [mitochondrion]. Isoleucine mitochondrial transport, no gene assigned. PMID 11004451.
- dioxygen [cytoplasm] ⇌ dioxygen [mitochondrion]. O2 transport (diffusion), no gene assigned. PMID 2551143.
- phosphatidylethanolamine [cytoplasm] ⇌ phosphatidylethanolamine [mitochondrion]. phosphatidylethanolamine scramblase, no gene assigned.
- L-proline [cytoplasm] ⇌ L-proline [mitochondrion]. L-proline transport, mitochondrial, no gene assigned.
- L-glutamate(1-) [mitochondrion] + L-proline [cytoplasm] ⇌ L-glutamate(1-) [cytoplasm] + L-proline [mitochondrion]. Facilitated diffusion, no gene assigned. PMID 11004451, 8898903.
- (6S)-5,6,7,8-tetrahydrofolate(2-) [cytoplasm] ⇌ (6S)-5,6,7,8-tetrahydrofolate(2-) [mitochondrion]. 5,6,7,8-Tetrahydrofolate transport, diffusion, mitochondrial, no gene assigned. PMID 11375437.
- L-valine [cytoplasm] ⇌ L-valine [mitochondrion]. Valine reversible mitochondrial transport, no gene assigned. PMID 11004451.
- GTP(4-) [cytoplasm] + GDP(3-) [mitochondrion] ⇌ GDP(3-) [cytoplasm] + GTP(4-) [mitochondrion]. Mitochondrial Carrier (MC) TCDB:2.A.29.21.1, encoded by SLC25A6 [HGNC:10992]. PMID 11078702.
- 2-oxoglutarate(2-) [cytoplasm] + succinate(2-) [mitochondrion] ⇌ 2-oxoglutarate(2-) [mitochondrion] + succinate(2-) [cytoplasm]. Mitochondrial Carrier (MC) TCDB:2.A.29.2.2, no gene assigned. PMID 10585886, 14598172, 17173541, 18406340, 4424886, 4441366, 5099217, 8329439.
- ammonium [cytoplasm] ⇌ ammonium [mitochondrion]. Free diffusion, no gene assigned. PMID 3888072.
- Acetone [mitochondrion] ⇌ Acetone [extracellular space]. Free diffusion, no gene assigned. PMID 4358819.
- hydrogencarbonate [cytoplasm] ⇌ hydrogencarbonate [mitochondrion]. Free diffusion, no gene assigned. PMID 911815.
- dGMP(2-) [mitochondrion] → dGMP(2-) [cytoplasm]. Facilitated diffusion, no gene assigned. PMID 14770309, 14770310.
- dTMP(2-) [cytoplasm] ⇌ dTMP(2-) [mitochondrion]. Facilitated diffusion, no gene assigned. PMID 17124168.
- propionyl-CoA(4-) [cytoplasm] ⇌ propionyl-CoA(4-) [mitochondrion]. Postulated transport reaction (EC 6.2.1.3), no gene assigned. PMID 8584017.
- L-alanine [cytoplasm] → L-alanine [mitochondrion]. Transport reaction, no gene assigned. PMID 12930836, 16288981, 911815.
- pyruvate [mitochondrion] + acetoacetate [cytoplasm] ⇌ pyruvate [cytoplasm] + acetoacetate [mitochondrion]. Active transport (EC 1.3.1.27), no gene assigned.
- (R)-3-aminoisobutyric acid [cytoplasm] ⇌ (R)-3-aminoisobutyric acid [mitochondrion]. transport of 3aib_D into mitochondria, no gene assigned.
- dCTP [cytoplasm] → dCTP [mitochondrion]. transport of dCTP into mitochondria, no gene assigned. PMID 16816105.
- dGTP [cytoplasm] → dGTP [mitochondrion]. transport of dGTP into mitochondria, no gene assigned. PMID 16816105.
- glycerone phosphate(2-) [mitochondrion] → glycerone phosphate(2-) [cytoplasm]. transport of DHAP into cytosol, no gene assigned.
- dTTP(4-) [cytoplasm] → dTTP(4-) [mitochondrion]. transport of dTTP into mitochondria, no gene assigned. PMID 16816105.
- sn-glycerol 3-phosphate(2-) [mitochondrion] ⇌ sn-glycerol 3-phosphate(2-) [cytoplasm]. glycerol-3-phopshate transport, cytoplasm, no gene assigned. added during gap filling. No evidence found for such a reaction.
- diphosphate(3-) [cytoplasm] ⇌ diphosphate(3-) [mitochondrion]. diphopshate transporter, mitochondrial, no gene assigned. added during gap-filling.
- ornithine [mitochondrion] + L-citrulline [cytoplasm] ⇌ ornithine [cytoplasm] + L-citrulline [mitochondrion]. Mitochondrial Carrier (MC) TCDB:2.A.29.19.1, encoded by SLC25A2 [HGNC:22921]. PMID 14770309, 14770310.
- proton [cytoplasm] + L-lysinium(1+) [cytoplasm] + L-citrulline [mitochondrion] → proton [mitochondrion] + L-lysinium(1+) [mitochondrion] + L-citrulline [cytoplasm]. Mitochondrial Carrier (MC) TCDB:2.A.29.19.1, encoded by SLC25A2 [HGNC:22921]. PMID 14598172.
- proton [cytoplasm] + L-lysinium(1+) [mitochondrion] + L-citrulline [cytoplasm] → proton [mitochondrion] + L-lysinium(1+) [cytoplasm] + L-citrulline [mitochondrion]. Mitochondrial Carrier (MC) TCDB:2.A.29.19.1, encoded by SLC25A2 [HGNC:22921]. PMID 14598172.
- proton [cytoplasm] + L-argininium(1+) [cytoplasm] + L-citrulline [mitochondrion] → proton [mitochondrion] + L-argininium(1+) [mitochondrion] + L-citrulline [cytoplasm]. Mitochondrial Carrier (MC) TCDB:2.A.29.19.1, encoded by SLC25A2 [HGNC:22921]. PMID 14598172.
- proton [cytoplasm] + L-lysinium(1+) [cytoplasm] + L-argininium(1+) [mitochondrion] → proton [mitochondrion] + L-lysinium(1+) [mitochondrion] + L-argininium(1+) [cytoplasm]. Mitochondrial Carrier (MC) TCDB:2.A.29.19.1, encoded by SLC25A2 [HGNC:22921]. PMID 14598172.
- proton [cytoplasm] + L-lysinium(1+) [mitochondrion] + L-argininium(1+) [cytoplasm] → proton [mitochondrion] + L-lysinium(1+) [cytoplasm] + L-argininium(1+) [mitochondrion]. Mitochondrial Carrier (MC) TCDB:2.A.29.19.1, encoded by SLC25A2 [HGNC:22921]. PMID 14598172.
- proton [cytoplasm] + ornithine [cytoplasm] + L-argininium(1+) [mitochondrion] → proton [mitochondrion] + L-argininium(1+) [cytoplasm] + ornithine [mitochondrion]. Mitochondrial Carrier (MC) TCDB:2.A.29.19.1, encoded by SLC25A2 [HGNC:22921]. PMID 14598172.
- proton [cytoplasm] + L-argininium(1+) [cytoplasm] + ornithine [mitochondrion] → proton [mitochondrion] + ornithine [cytoplasm] + L-argininium(1+) [mitochondrion]. Mitochondrial Carrier (MC) TCDB:2.A.29.19.1, encoded by SLC25A2 [HGNC:22921]. PMID 14598172.
- proton [cytoplasm] + L-argininium(1+) [mitochondrion] + L-histidine [cytoplasm] → proton [mitochondrion] + L-argininium(1+) [cytoplasm] + L-histidine [mitochondrion]. Mitochondrial Carrier (MC) TCDB:2.A.29.19.1, encoded by SLC25A2 [HGNC:22921]. PMID 14598172.
- proton [cytoplasm] + L-argininium(1+) [cytoplasm] + L-histidine [mitochondrion] → proton [mitochondrion] + L-argininium(1+) [mitochondrion] + L-histidine [cytoplasm]. Mitochondrial Carrier (MC) TCDB:2.A.29.19.1, encoded by SLC25A2 [HGNC:22921]. PMID 14598172.
- proton [cytoplasm] + L-argininium(1+) [mitochondrion] + L-citrulline [cytoplasm] → proton [mitochondrion] + L-argininium(1+) [cytoplasm] + L-citrulline [mitochondrion]. Mitochondrial Carrier (MC) TCDB:2.A.29.19.1, encoded by SLC25A2 [HGNC:22921]. PMID 14598172.
- proton [cytoplasm] + L-citrulline [mitochondrion] + L-histidine [cytoplasm] → proton [mitochondrion] + L-citrulline [cytoplasm] + L-histidine [mitochondrion]. Mitochondrial Carrier (MC) TCDB:2.A.29.19.1, encoded by SLC25A2 [HGNC:22921]. PMID 14598172.
- proton [cytoplasm] + L-citrulline [cytoplasm] + L-histidine [mitochondrion] → proton [mitochondrion] + L-citrulline [mitochondrion] + L-histidine [cytoplasm]. Mitochondrial Carrier (MC) TCDB:2.A.29.19.1, encoded by SLC25A2 [HGNC:22921]. PMID 14598172.
- proton [cytoplasm] + L-histidine [cytoplasm] → proton [mitochondrion] + L-histidine [mitochondrion]. Mitochondrial Carrier (MC) TCDB:2.A.29.19.1 (EC 4.2.1.1), encoded by SLC25A2 [HGNC:22921]. PMID 10938543, 11493685, 12713833, 12747791, 14640555, 17259996, 17504134, 17826101, 7011879, 7672338.
- proton [cytoplasm] + L-lysinium(1+) [cytoplasm] + L-histidine [mitochondrion] → proton [mitochondrion] + L-lysinium(1+) [mitochondrion] + L-histidine [cytoplasm]. Mitochondrial Carrier (MC) TCDB:2.A.29.19.1, encoded by SLC25A2 [HGNC:22921]. PMID 14598172.
- proton [cytoplasm] + L-lysinium(1+) [mitochondrion] + L-histidine [cytoplasm] → proton [mitochondrion] + L-lysinium(1+) [cytoplasm] + L-histidine [mitochondrion]. Mitochondrial Carrier (MC) TCDB:2.A.29.19.1, encoded by SLC25A2 [HGNC:22921]. PMID 14598172.
- proton [cytoplasm] + ornithine [cytoplasm] + L-histidine [mitochondrion] → proton [mitochondrion] + ornithine [mitochondrion] + L-histidine [cytoplasm]. Mitochondrial Carrier (MC) TCDB:2.A.29.19.1, encoded by SLC25A2 [HGNC:22921]. PMID 14598172.
- proton [cytoplasm] + ornithine [mitochondrion] + L-histidine [cytoplasm] → proton [mitochondrion] + ornithine [cytoplasm] + L-histidine [mitochondrion]. Mitochondrial Carrier (MC) TCDB:2.A.29.19.1, encoded by SLC25A2 [HGNC:22921]. PMID 14598172.
- proton [cytoplasm] + L-histidine [mitochondrion] → proton [mitochondrion] + L-histidine [cytoplasm]. Mitochondrial Carrier (MC) TCDB:2.A.29.19.1, encoded by SLC25A2 [HGNC:22921]. PMID 14598172, 8132483.
- proton [cytoplasm] + ornithine [cytoplasm] + L-lysinium(1+) [mitochondrion] → proton [mitochondrion] + L-lysinium(1+) [cytoplasm] + ornithine [mitochondrion]. Mitochondrial Carrier (MC) TCDB:2.A.29.19.1, encoded by SLC25A2 [HGNC:22921]. PMID 14598172.
- proton [cytoplasm] + L-lysinium(1+) [cytoplasm] + ornithine [mitochondrion] → proton [mitochondrion] + ornithine [cytoplasm] + L-lysinium(1+) [mitochondrion]. Mitochondrial Carrier (MC) TCDB:2.A.29.19.1, encoded by SLC25A2 [HGNC:22921]. PMID 14598172.
- proton [cytoplasm] + L-phenylalanine [cytoplasm] → proton [mitochondrion] + L-phenylalanine [mitochondrion]. Transport reaction, no gene assigned. PMID 17603022, 6240978, 7876265.
- proton [cytoplasm] + L-phenylalanine [mitochondrion] → proton [mitochondrion] + L-phenylalanine [cytoplasm]. Transport reaction, no gene assigned. PMID 17603022, 6240978, 7876265.

Genes: SLC25A4, SLC25A5, SLC25A6, SLC25A19, SLC25A14, UCP1, UCP2, UCP3, SLC25A27, ATP8A1, ATP10A, SLC25A2

Subsystem: Transport, mitochondrial